Monobactam biosynthesis - Rhodococcus sp. B7740
KEGG pathway rhb00261
Organism: Rhodococcus sp. B7740 (Prokaryotes > Bacteria > Actinomycetota > Rhodococcus)
Derived from the reference map by orthology, which does not show that the pathway is active here.
Class: Metabolism > Biosynthesis of other secondary metabolites

Reactions:
L-4-Hydroxyphenylglycine + L-Arginine + L-Serine => Nocardicin G. 5 ATP + 3 L-4-Hydroxyphenylglycine + L-Arginine + L-Serine + H2O <=> 5 AMP + 5 Diphosphate + Nocardicin G + L-4-Hydroxyphenylglycyl-L-arginine (R10880). Catalysed by MbtH protein: NY08_3265, NY08_2840.
L-Aspartate => 4-Phospho-L-aspartate. ATP + L-Aspartate <=> ADP + 4-Phospho-L-aspartate (R00480, EC 2.7.2.4). Catalysed by aspartate kinase: NY08_4228.
Sulfate => Adenylyl sulfate. ATP + Sulfate <=> Diphosphate + Adenylyl sulfate (R00529, EC 2.7.7.4). Catalysed by sulfate adenylyltransferase subunit 1: NY08_460; sulfate adenylyltransferase subunit 2: NY08_461.
Pyruvate + L-Aspartate 4-semialdehyde => (2S,4S)-4-Hydroxy-2,3,4,5-tetrahydrodipicolinate. L-Aspartate 4-semialdehyde + Pyruvate <=> (2S,4S)-4-Hydroxy-2,3,4,5-tetrahydrodipicolinate + H2O (R10147, EC 4.3.3.7). Catalysed by 4-hydroxy-tetrahydrodipicolinate synthase: NY08_957, NY08_1314.
(2S,4S)-4-Hydroxy-2,3,4,5-tetrahydrodipicolinate => 2,3,4,5-Tetrahydrodipicolinate. 2,3,4,5-Tetrahydrodipicolinate + NAD+ + H2O <=> (2S,4S)-4-Hydroxy-2,3,4,5-tetrahydrodipicolinate + NADH + H+ (R04198, EC 1.17.1.8). Catalysed by 4-hydroxy-tetrahydrodipicolinate reductase: NY08_1324.
(2S,4S)-4-Hydroxy-2,3,4,5-tetrahydrodipicolinate => 2,3,4,5-Tetrahydrodipicolinate. 2,3,4,5-Tetrahydrodipicolinate + NADP+ + H2O <=> (2S,4S)-4-Hydroxy-2,3,4,5-tetrahydrodipicolinate + NADPH + H+ (R04199, EC 1.17.1.8). Catalysed by 4-hydroxy-tetrahydrodipicolinate reductase: NY08_1324.
(S)-4-Hydroxymandelate => 4-Hydroxyphenylglyoxylate. (S)-4-Hydroxymandelate + Oxygen <=> 4-Hydroxyphenylglyoxylate + Hydrogen peroxide (R06633, EC 1.1.3.46). Catalysed by 4-hydroxymandelate oxidase: NY08_2291.

Other genes on the map:
NY08_4229: Aspartate-semialdehyde dehydrogenase [K00133; EC 1.2.1.11]
